Terpenoid backbone biosynthesis in [Clostridium] sp. CAG:354 28 25 (metagenomic species pangenome msp_0222)
Subsystem of Gut microbiome atlas model msp_0222, a genome-scale metabolic model of [Clostridium] sp. CAG:354 28 25 (metagenomic species pangenome msp_0222). It holds 13 reactions.
The model file names no subsystems; reactions are grouped by the subsystem or pathway that their identifiers have in BiGG, VMH, KEGG or MetaCyc, so a group may be only a fragment of its pathway.

1. (R)-Mevalonate:NAD+ oxidoreductase (CoA-acetylating), EC 1.1.1.88
   2 NAD + CoA + Mevalonic acid ⇌ 2 NADH + 2 H+ + HMG-CoA  (cytosol)

2. ATP:(R)-5-phosphomevalonate phosphotransferase, EC 2.7.4.2
   ATP + 5-phosphomevalonate ⇌ ADP + 5-diphosphomevalonate  (cytosol)

3. ATP:(R)-5-diphosphomevalonate carboxy-lyase (dehydrating), EC 4.1.1.33
   ATP + 5-diphosphomevalonate → ADP + Phosphate + CO2 + Isopentenyldiphosphate  (cytosol)

4. Isopentenyl-diphosphate delta3-delta2-isomerase, EC 5.3.3.2
   Isopentenyldiphosphate ⇌ DMAPP  (cytosol)

5. Dimethylallyl-diphosphate:isopentenyl-diphosphate, EC 2.5.1.1, 2.5.1.10, 2.5.1.29
   Isopentenyldiphosphate + DMAPP → PPi + Geranyldiphosphate  (cytosol)

6. Geranyl-diphosphate:isopentenyl-diphosphate geranyltrans-transferase, EC 2.5.1.1, 2.5.1.10, 2.5.1.29
   Isopentenyldiphosphate + Geranyldiphosphate → PPi + Farnesyldiphosphate  (cytosol)

7. trans,trans-Farnesyl-diphosphate:isopentenyl-diphosphate, EC 2.5.1.29
   Isopentenyldiphosphate + Farnesyldiphosphate → PPi + Geranylgeranyl diphosphate  (cytosol)

8. Hexaprenyl-pyrophosphate-synthase, EC 2.5.1.83
   3 Isopentenyldiphosphate + Farnesyldiphosphate → 3 PPi + all-trans-Hexaprenyl diphosphate  (cytosol)

9. di-trans,poly-cis-Decaprenyl-diphosphate:isopentenyl-diphosphate, EC 2.5.1.31
   7 Isopentenyldiphosphate + trans,trans,cis-Geranylgeranyl diphosphate → 7 PPi + Bactoprenyl diphosphate  (cytosol)

10. ATP: 4-(Cytidine 5'-diphospho)-2-C-methyl-D-erythritol, EC 2.7.1.148
   ATP + 4--cytidine5-diphospho-2-C-methyl-D-erythritol ⇌ ADP + 2-phospho-4--cytidine5-diphospho-2-C-methyl-D-erythritol  (cytosol)

11. (E)-4-hydroxy-3-methylbut-2-en-1-yl-diphosphate:oxidized ferredoxinoxidoreductase (hydrating), EC 1.17.7.1
   2-C-methyl-D-erythritol2-4-cyclodiphosphate + 2 Reducedferredoxin ⇌ H2O + 1-Hydroxy-2-methyl-2-butenyl 4-diphosphate + 2 Oxidizedferredoxin  (cytosol)

12. isopentenyl-diphosphate:NAD(P)+ oxidoreductase, EC 1.17.1.2
   NADPH + H+ + 1-Hydroxy-2-methyl-2-butenyl 4-diphosphate → H2O + NADP + Isopentenyldiphosphate  (cytosol)

13. 1-hydroxy-2-methyl-2-(E)-butenyl 4-diphosphate reductase (dmpp), EC 1.17.1.2
   NADH + H+ + 1-Hydroxy-2-methyl-2-butenyl 4-diphosphate → H2O + NAD + DMAPP  (cytosol)